Phenylobacterium-zucineum (paromita98/RECONSTRUCTION-OF-GENOME-SCALE-METABOLIC-MODEL): D-glucuronate degradation II
Organism: Phenylobacterium zucineum
6 reactions and 5 genes.

1. D-galacturonate:NAD+ 1-oxidoreductase, EC 1.1.1.203, 1.2.1.35
   H2O + NAD + D-Galacturonate <-> 2 H+ + NADH + D-Mucic acid  (cytosol)

2. D-galacturonate:NAD+ 1-oxidoreductase, EC 1.1.1.203, 1.2.1.35
   H2O + NAD + galacturonate <-> 2 H+ + NADH + D-Mucic acid  (cytosol)

3. 5-Dehydro-4-deoxy-D-glucarate hydro-lyase (decarboxylating), EC 4.2.1.41
   H+ + 5-Dehydro-4-deoxy-D-glucarate -> CO2 + H2O + 2,5-Dioxopentanoate  (cytosol)

4. 2,5-dioxopentanoate:NADP+ 5-oxidoreductase, EC 1.2.1.3, 1.1.1.70
   H2O + NADP + 2,5-Dioxopentanoate <-> 2 H+ + 2-Oxoglutarate + NADPH  (cytosol)
   Genes: NC_011144_1_1133377_1131989 or NC_011144_1_1842043_1843404 or NC_011144_1_2233759_2232326 or NC_011144_1_2827533_2826115 or NC_011144_1_3263137_3261725

5. D-glucuronate:NAD+ 1-oxidoreductase, EC 1.1.1.203, 1.2.1.35
   H2O + NAD + Glucuronate <-> 2 H+ + NADH + Glucarate  (cytosol)

6. D-glucuronate:NAD+ 1-oxidoreductase, EC 1.1.1.203, 1.2.1.35
   H2O + NAD + beta-D-Glucuronic acid <-> 2 H+ + NADH + Glucarate  (cytosol)

Genes: NC_011144_1_1133377_1131989, NC_011144_1_1842043_1843404, NC_011144_1_2233759_2232326, NC_011144_1_2827533_2826115, NC_011144_1_3263137_3261725